Arginine and proline metabolism in Acinetobacter baumannii UMB003
Subsystem of AGORA2 Acinetobacter baumannii UMB003, a genome-scale metabolic model of Acinetobacter baumannii UMB003, version 2.01. It holds 26 reactions and 34 genes.

reaction | equation | compartment | EC | gene rule | PMID
trans-4-Hydroxy-L-proline 2-epimerase | trans-4-hydroxy-L-proline <-> cis-4-Hydroxy-D-proline | cytosol | 5.1.1.8 | Acinetobacter_baumannii_UMB003__.RAST.CDS.625 | -
cis-4-Hydroxy-D-proline:oxygen oxidoreductase (deaminating) | cis-4-Hydroxy-D-proline + O2 -> 1-Pyrroline-4-hydroxy-2-carboxylate + Hydrogen peroxide + H+ | cytosol | 1.4.3.3 | Acinetobacter_baumannii_UMB003__.RAST.CDS.626 | -
1-Pyrroline-4-hydroxy-2-carboxylate aminohydrolase (decyclizing) | 1-Pyrroline-4-hydroxy-2-carboxylate + H2O + H+ <-> 2,5-Dioxopentanoate + Ammonium | cytosol | 3.5.4.22 | Acinetobacter_baumannii_UMB003__.RAST.CDS.622 | -
5-deoxyadenosine nuclosidase | 5-Deoxyadenosine + H2O -> 5-deoxyribose + Adenine | cytosol | - | - | -
acetylglutamate kinase | N-acetyl-L-glutamate(2-) + ATP -> N-acetyl-L-gamma-glutamyl phosphate(3-) + ADP | cytosol | 2.7.2.8 | 933265.3.3536_19_1.peg | -
acetylornithine transaminase | N(2)-acetyl-L-ornithine + 2-Oxoglutarate <-> 2-acetamido-5-oxopentanoate + L-glutamate | cytosol | 2.6.1.11 | 933265.3.2963_7.peg | -
glutamate 5-kinase | ATP + L-glutamate -> ADP + L-Glutamate 5-phosphate | cytosol | 2.7.2.11 | 933265.3.3333.peg | -
Glutamate-5-semialdehyde dehydrogenase, reversible | L-Glutamate 5-phosphate + H+ + NADPH <-> L-Glutamate 5-semialdehyde + NADP+ + phosphate | cytosol | 1.2.1.41 | 933265.3.1935.peg | -
Adenosylmethionine Decarboxylase | S-Adenosyl-L-methionine + H+ -> S-Adenosylmethioninamine + CO2 | cytosol | 4.1.1.50 | - | -
allophanate hydrolase | Allophanate + H2O + 3 H+ -> 2 CO2 + 2 Ammonium | cytosol | 3.5.1.54 | (Acinetobacter_baumannii_UMB003__.RAST.CDS.2127 or Acinetobacter_baumannii_UMB003__.RAST.CDS.2126) or (Acinetobacter_baumannii_UMB003__.RAST.CDS.2094 and Acinetobacter_baumannii_UMB003__.RAST.CDS.2094) | -
Arginine deiminase | L-arginine + H2O -> L-citrulline + Ammonium | cytosol | 3.5.3.6 | - | -
Arginine succinyltransferase | L-arginine + Succinyl-CoA -> CoA + H+ + N2-Succinyl-L-arginine | cytosol | 2.3.1.109 | Acinetobacter_baumannii_UMB003__.RAST.CDS.1580 or Acinetobacter_baumannii_UMB003__.RAST.CDS.1943 | -
Succinylarginine dihydrolase | 2 H2O + 2 H+ + N2-Succinyl-L-arginine -> CO2 + 2 Ammonium + N2-Succinyl-L-ornithine | cytosol | 2.6.1.69 | Acinetobacter_baumannii_UMB003__.RAST.CDS.1941 | -
Succinylornithine transaminase | 2-Oxoglutarate + N2-Succinyl-L-ornithine -> L-glutamate + N2-Succinyl-L-glutamate 5-semialdehyde | cytosol | 2.6.1.81 | Acinetobacter_baumannii_UMB003__.RAST.CDS.1944 or Acinetobacter_baumannii_UMB003__.RAST.CDS.1581 | -
Succinylglutamic semialdehyde dehydrogenase | H2O + NAD+ + N2-Succinyl-L-glutamate 5-semialdehyde -> 2 H+ + NADH + N2-Succinyl-L-glutamate | cytosol | 1.2.1.71 | Acinetobacter_baumannii_UMB003__.RAST.CDS.1942 | -
Succinylglutamate desuccinylase | H2O + N2-Succinyl-L-glutamate -> L-glutamate + Succinate | cytosol | 3.5.1.96 | Acinetobacter_baumannii_UMB003__.RAST.CDS.1940 | -
Carbamate kinase | ATP + CO2 + Ammonium <-> ADP + Carbamoyl phosphate + 2 H+ | cytosol | 2.7.2.2 | - | -
L-Erythro-4-Hydroxyglutamate:2-Oxoglutarate Aminotransferase | 2-Oxoglutarate + erythro-4-hydroxy-L-glutamate(1-) -> 4-hydroxy-2-oxoglutarate(2-) + L-glutamate | cytosol | 2.6.1.1 | Acinetobacter_baumannii_UMB003__.RAST.CDS.2654 or Acinetobacter_baumannii_UMB003__.RAST.CDS.1811 or Acinetobacter_baumannii_UMB003__.RAST.CDS.1734 or Acinetobacter_baumannii_UMB003__.RAST.CDS.2706 or Acinetobacter_baumannii_UMB003__.RAST.CDS.3469 | -
2-dehydro-3-deoxy-phosphogluconate aldolase | 4-hydroxy-2-oxoglutarate(2-) <-> glyoxylate + Pyruvate | cytosol | 4.1.2.14 | Acinetobacter_baumannii_UMB003__.RAST.CDS.2256 and Acinetobacter_baumannii_UMB003__.RAST.CDS.2256 | -
methylthioadenosine nucleosidase | 5-Methylthioadenosine + H2O -> 5-Methylthio-D-ribose + Adenine | cytosol | 3.2.2.16 | Acinetobacter_baumannii_UMB003__.RAST.CDS.3843 and Acinetobacter_baumannii_UMB003__.RAST.CDS.3843 | -
ornithine transaminase | 2-Oxoglutarate + Ornithine -> L-Glutamate 5-semialdehyde + L-glutamate | cytosol | 2.6.1.13 | - | -
L-ProlineNADP+ 5-oxidoreductase | NADP+ + L-proline <-> 1-Pyrroline-5-carboxylate + 2 H+ + NADPH | cytosol | 1.5.1.2 | Acinetobacter_baumannii_UMB003__.RAST.CDS.4025 or Acinetobacter_baumannii_UMB003__.RAST.CDS.2042 | -
L-ProlineNAD+ 5-Oxidoreductase | NAD+ + L-proline -> 1-Pyrroline-5-carboxylate + 2 H+ + NADH | cytosol | 1.5.1.2, 1.5.99.8 | Acinetobacter_baumannii_UMB003__.RAST.CDS.2042 or Acinetobacter_baumannii_UMB003__.RAST.CDS.4025 | -
Proline Dehydrogenase | FAD + L-proline -> 1-Pyrroline-5-carboxylate + FADH2 + H+ | cytosol | 1.5.-.-, 1.5.99.8 | Acinetobacter_baumannii_UMB003__.RAST.CDS.2581 | -
Proline dehydrogenase (trans-4-Hydroxy-L-proline) | trans-4-hydroxy-L-proline + FAD <-> L-1-Pyrroline-3-hydroxy-5-carboxylate + FADH2 + H+ | cytosol | 1.5.99.8 | Acinetobacter_baumannii_UMB003__.RAST.CDS.2581 | -
urease | H2O + 2 H+ + Urea -> CO2 + 2 Ammonium | cytosol | 3.5.1.5 | (Acinetobacter_baumannii_UMB003__.RAST.CDS.3241 and Acinetobacter_baumannii_UMB003__.RAST.CDS.3240 and Acinetobacter_baumannii_UMB003__.RAST.CDS.3242) or (Acinetobacter_baumannii_UMB003__.RAST.CDS.3238 and Acinetobacter_baumannii_UMB003__.RAST.CDS.3237 and Acinetobacter_baumannii_UMB003__.RAST.CDS.3243 and Acinetobacter_baumannii_UMB003__.RAST.CDS.3239) | -

Genes: Acinetobacter_baumannii_UMB003__.RAST.CDS.622, Acinetobacter_baumannii_UMB003__.RAST.CDS.625, Acinetobacter_baumannii_UMB003__.RAST.CDS.626, 933265.3.3536_19_1.peg, 933265.3.2963_7.peg, Acinetobacter_baumannii_UMB003__.RAST.CDS.2127, Acinetobacter_baumannii_UMB003__.RAST.CDS.2126, Acinetobacter_baumannii_UMB003__.RAST.CDS.2094, Acinetobacter_baumannii_UMB003__.RAST.CDS.1580, Acinetobacter_baumannii_UMB003__.RAST.CDS.1943, Acinetobacter_baumannii_UMB003__.RAST.CDS.2256, Acinetobacter_baumannii_UMB003__.RAST.CDS.2654, Acinetobacter_baumannii_UMB003__.RAST.CDS.1811, Acinetobacter_baumannii_UMB003__.RAST.CDS.1734, Acinetobacter_baumannii_UMB003__.RAST.CDS.2706, Acinetobacter_baumannii_UMB003__.RAST.CDS.3469, 933265.3.1935.peg, 933265.3.3333.peg, Acinetobacter_baumannii_UMB003__.RAST.CDS.3843, Acinetobacter_baumannii_UMB003__.RAST.CDS.4025, Acinetobacter_baumannii_UMB003__.RAST.CDS.2042, Acinetobacter_baumannii_UMB003__.RAST.CDS.2581, Acinetobacter_baumannii_UMB003__.RAST.CDS.1941, Acinetobacter_baumannii_UMB003__.RAST.CDS.1940, Acinetobacter_baumannii_UMB003__.RAST.CDS.1942, Acinetobacter_baumannii_UMB003__.RAST.CDS.1944, Acinetobacter_baumannii_UMB003__.RAST.CDS.1581, Acinetobacter_baumannii_UMB003__.RAST.CDS.3241, Acinetobacter_baumannii_UMB003__.RAST.CDS.3240, Acinetobacter_baumannii_UMB003__.RAST.CDS.3242, Acinetobacter_baumannii_UMB003__.RAST.CDS.3238, Acinetobacter_baumannii_UMB003__.RAST.CDS.3237, Acinetobacter_baumannii_UMB003__.RAST.CDS.3243, Acinetobacter_baumannii_UMB003__.RAST.CDS.3239